EMBL GEMs Lachnobacterium bovis DSM 14045: Butanoate metabolism
Organism: Lachnobacterium bovis DSM 14045
4 reactions and 1 gene.
The model file names no subsystems; reactions are grouped by the subsystem or pathway that their identifiers have in BiGG, VMH, KEGG or MetaCyc, so a group may be only a fragment of its pathway.

1. 4-hydroxybutanoyl-CoA dehydratase
   4-Hydroxybutanoyl-CoA → H2O + Vinylacetyl-CoA  (cytosol)

2. Butyrate kinase, EC 2.7.2.7
   ATP + Butyrate (n-C4:0) → ADP + Butanoyl phosphate  (cytosol)

3. Phosphate butyryltransferase, EC 2.3.1.19
   Butanoyl-CoA + Phosphate ⇌ CoA + Butanoyl phosphate  (cytosol)
   Genes: WP_074718731.1

4. HCO3 equilibration reaction, EC 4.2.1.1
   CO2 + H2O ⇌ H+ + Bicarbonate  (cytosol)
   Genes: none (spontaneous)